A KEGG organism pathway
Organism: Oncorhynchus nerka (sockeye salmon) (Eukaryotes > Animals > Fishes > other Teleostei)
Projected from a reference pathway through KEGG orthologs, so not all of it need apply to this organism.

Reaction sequence 1:
(1) ADP => dADP. dADP + Thioredoxin disulfide + H2O <=> Thioredoxin + ADP (R02017, EC 1.17.4.1). Catalysed by ribonucleoside-diphosphate reductase subunit M1: 115105642, 115135824; ribonucleoside-diphosphate reductase subunit M2: 115107615, rrm2b (115131254), rrm2 (115139636).
(2) dADP <=> dATP. ATP + dADP <=> ADP + dATP (R01137, EC 2.7.4.6). Catalysed by nucleoside-diphosphate kinase: 115106324, nme4 (115109963), nme3 (115109965), 115110214, 115110215, 115118671, nme6 (115123121), nme2a (115144570); adenylate/nucleoside-diphosphate kinase: ak9 (115139286).
(3) New starting compound: GDP => dGDP. dGDP + Thioredoxin disulfide + H2O <=> GDP + Thioredoxin (R02019, EC 1.17.4.1). Catalysed by ribonucleoside-diphosphate reductase subunit M1: 115105642, 115135824; ribonucleoside-diphosphate reductase subunit M2: 115107615, rrm2b, rrm2.
(4) dGDP <=> dGTP. ATP + dGDP <=> ADP + dGTP (R01857, EC 2.7.4.6). Catalysed by nucleoside-diphosphate kinase: 115106324, nme4, nme3, 115110214, 115110215, 115118671, nme6, nme2a; adenylate/nucleoside-diphosphate kinase: ak9.
(5) New starting compound: CDP => dCDP. dCDP + Thioredoxin disulfide + H2O <=> Thioredoxin + CDP (R02024, EC 1.17.4.1). Catalysed by ribonucleoside-diphosphate reductase subunit M1: 115105642, 115135824; ribonucleoside-diphosphate reductase subunit M2: 115107615, rrm2b, rrm2.
(6) dCDP <=> dCTP. ATP + dCDP <=> ADP + dCTP (R02326, EC 2.7.4.6). Catalysed by nucleoside-diphosphate kinase: 115106324, nme4, nme3, 115110214, 115110215, 115118671, nme6, nme2a; adenylate/nucleoside-diphosphate kinase: ak9.
(7) New starting compound: UDP <=> dUDP. dUDP + Thioredoxin disulfide + H2O <=> Thioredoxin + UDP (R02018, EC 1.17.4.1). Catalysed by ribonucleoside-diphosphate reductase subunit M1: 115105642, 115135824; ribonucleoside-diphosphate reductase subunit M2: 115107615, rrm2b, rrm2.
(8) dUDP <=> dUTP. ATP + dUDP <=> ADP + dUTP (R02331, EC 2.7.4.6). Catalysed by nucleoside-diphosphate kinase: 115106324, nme4, nme3, 115110214, 115110215, 115118671, nme6, nme2a; adenylate/nucleoside-diphosphate kinase: ak9.

Reaction sequence 2:
(1) AMP => IMP. AMP + H2O <=> IMP + Ammonia (R00181, EC 3.5.4.6). Catalysed by AMP deaminase: 115102246, 115109634, 115112207, 115113629, ampd2b (115125686), 115127696, 115132227, 115134007, 115139620, 115143188.
(2) IMP => Inosine. IMP + H2O <=> Inosine + Orthophosphate (R01126, EC 3.1.3.5). Catalysed by 5'-nucleotidase: 115101248, nt5m (115106422), 115107914, 115115788, 115116132, 115123794, 115124120, 115124261, 115125044, 115134790, nt5c2a (115135182), 115138430, 115139165, 115140444, 115146500; 5'-nucleotidase: 115107639, 115139608, 115146402.
(3) From the substrate of step 1: AMP => Adenosine. AMP + H2O <=> Adenosine + Orthophosphate (R00183, EC 3.1.3.5). Catalysed by 5'-nucleotidase: 115101248, nt5m, 115107914, 115115788, 115116132, 115123794, 115124120, 115124261, 115125044, 115134790, nt5c2a, 115138430, 115139165, 115140444, 115146500; 5'-nucleotidase: 115107639, 115139608, 115146402.
(4) Adenosine => Inosine. Adenosine + H2O <=> Inosine + Ammonia (R01560, EC 3.5.4.4). Catalysed by adenosine deaminase: 115102506, 115132460; purine-nucleoside/S-methyl-5'-thioadenosine phosphorylase / adenosine deaminase: lacc1 (115119144); adenosine deaminase CECR1: ada2b (115133048), 115134053.
(5) Inosine <=> Hypoxanthine. Inosine + Orthophosphate <=> Hypoxanthine + alpha-D-Ribose 1-phosphate (R01863, EC 2.4.2.1). Catalysed by purine-nucleoside phosphorylase: pnp6 (115109393), 115112334, 115114549, 115114758, 115133390, 115134759, 115137942, pnp4b (115141002), pnp4a (115143021); purine-nucleoside/S-methyl-5'-thioadenosine phosphorylase / adenosine deaminase: lacc1.
(6) Hypoxanthine => Xanthine. Hypoxanthine + NAD+ + H2O <=> Xanthine + NADH + H+ (R01768, EC 1.17.1.4). Catalysed by xanthine dehydrogenase/oxidase: xdh (115118700). Alternatively: Hypoxanthine + Oxygen + H2O <=> Xanthine + Hydrogen peroxide (R01769, EC 1.17.3.2). Catalysed by xanthine dehydrogenase/oxidase: xdh.
(7) Xanthine => Urate. Xanthine + NAD+ + H2O <=> Urate + NADH + H+ (R02103, EC 1.17.1.4). Catalysed by xanthine dehydrogenase/oxidase: xdh. Alternatively: Xanthine + H2O + Oxygen <=> Urate + Hydrogen peroxide (R02107, EC 1.17.3.2). Catalysed by xanthine dehydrogenase/oxidase: xdh.

Reaction sequence 3:
(1) UDP <=> dUDP. Reaction R02018 (115105642, 115135824, 115107615, rrm2b, rrm2), as in step 7 of reaction sequence 1.
(2) dUDP <=> dUTP. Reaction R02331 (115106324, nme4, nme3, 115110214, 115110215, 115118671, nme6, nme2a, ak9), as in step 8 of reaction sequence 1.
(3) dUTP => dUMP. dUTP + H2O <=> dUMP + Diphosphate (R02100, EC 3.6.1.23). Catalysed by dUTP diphosphatase: dut (115118037).
(4) dUMP => dTMP. dUMP + 5,10-Methylenetetrahydrofolate <=> Dihydrofolate + dTMP (R02101, EC 2.1.1.45). Catalysed by thymidylate synthase: tyms (115130380).
(5) dTMP => dTDP. ATP + dTMP <=> ADP + dTDP (R02094, EC 2.7.4.9). Catalysed by dTMP kinase: dtymk (115119337).
(6) dTDP <=> dTTP. ATP + dTDP <=> ADP + dTTP (R02093, EC 2.7.4.6). Catalysed by nucleoside-diphosphate kinase: 115106324, nme4, nme3, 115110214, 115110215, 115118671, nme6, nme2a; adenylate/nucleoside-diphosphate kinase: ak9.

Reaction sequence 4:
(1) IMP => N6-(1,2-Dicarboxyethyl)-AMP. GTP + IMP + L-Aspartate <=> GDP + Orthophosphate + N6-(1,2-Dicarboxyethyl)-AMP (R01135, EC 6.3.4.4). Catalysed by adenylosuccinate synthase: 115101334, 115107834, 115115913, 115135620, 115138458, 115139343, adss2 (115144341), 115146260.
(2) N6-(1,2-Dicarboxyethyl)-AMP => AMP. N6-(1,2-Dicarboxyethyl)-AMP <=> Fumarate + AMP (R01083, EC 4.3.2.2). Catalysed by adenylosuccinate lyase: 115104013, 115110114.
(3) AMP <=> ADP. ATP + AMP <=> 2 ADP (R00127, EC 2.7.4.3). Catalysed by adenylate kinase: 115101186, ak7a (115107518), ak4 (115108658), ak8 (115111982), 115123085, 115128327, 115131669, 115145342, 115145970; adenylate kinase: ak6 (115122377); adenylate/nucleoside-diphosphate kinase: ak9. Alternatively: Nucleoside triphosphate + AMP <=> NDP + ADP (R00333, EC 2.7.4.10). Catalysed by nucleoside-triphosphate--adenylate kinase: 115105889, 115105994.
(4) ADP <=> ATP. ATP + NDP <=> ADP + Nucleoside triphosphate (R00331, EC 2.7.4.6). Catalysed by nucleoside-diphosphate kinase: 115106324, nme4, nme3, 115110214, 115110215, 115118671, nme6, nme2a; adenylate/nucleoside-diphosphate kinase: ak9.

Reaction sequence 5:
(1) IMP => Xanthosine 5'-phosphate. IMP + NAD+ + H2O <=> Xanthosine 5'-phosphate + NADH + H+ (R01130, EC 1.1.1.205). Catalysed by IMP dehydrogenase: 115102182, 115109465, 115121793, impdh2 (115131974), 115134205.
(2) Xanthosine 5'-phosphate => GMP. ATP + Xanthosine 5'-phosphate + Ammonia <=> AMP + Diphosphate + GMP (R01230, EC 6.3.5.2). Catalysed by GMP synthase (glutamine-hydrolysing): 115124313, gmps (115136573). Alternatively: ATP + Xanthosine 5'-phosphate + L-Glutamine + H2O <=> AMP + Diphosphate + GMP + L-Glutamate (R01231, EC 6.3.5.2). Catalysed by GMP synthase (glutamine-hydrolysing): 115124313, gmps.
(3) GMP <=> GDP. ATP + GMP <=> ADP + GDP (R00332, EC 2.7.4.8). Catalysed by guanylate kinase: 115102951, guk1a (115114567).
(4) GDP <=> GTP. ATP + GDP <=> ADP + GTP (R00330, EC 2.7.4.6). Catalysed by nucleoside-diphosphate kinase: 115106324, nme4, nme3, 115110214, 115110215, 115118671, nme6, nme2a; adenylate/nucleoside-diphosphate kinase: ak9.

Reaction sequence 6:
(1) UMP <=> UDP. ATP + UMP <=> ADP + UDP (R00158, EC 2.7.4.14). Catalysed by UMP-CMP kinase: cmpk (115114160); UMP-CMP kinase 2, mitochondrial: cmpk2 (115138319).
(2) UDP <=> UTP. ATP + UDP <=> ADP + UTP (R00156, EC 2.7.4.6). Catalysed by nucleoside-diphosphate kinase: 115106324, nme4, nme3, 115110214, 115110215, 115118671, nme6, nme2a; adenylate/nucleoside-diphosphate kinase: ak9.
(3) UTP => CTP. ATP + UTP + Ammonia <=> ADP + Orthophosphate + CTP (R00571, EC 6.3.4.2). Catalysed by CTP synthase: ctps1b (115106795), 115128548, ctps1 (115131451). Alternatively: ATP + UTP + L-Glutamine + H2O <=> ADP + Orthophosphate + CTP + L-Glutamate (R00573, EC 6.3.4.2). Catalysed by CTP synthase: ctps1b, 115128548, ctps1.
(4) CTP <=> CDP. ATP + CDP <=> ADP + CTP (R00570, EC 2.7.4.6). Catalysed by nucleoside-diphosphate kinase: 115106324, nme4, nme3, 115110214, 115110215, 115118671, nme6, nme2a; adenylate/nucleoside-diphosphate kinase: ak9.

Reaction sequence 7:
(1) GMP => Guanosine. GMP + H2O <=> Guanosine + Orthophosphate (R01227, EC 3.1.3.5). Catalysed by 5'-nucleotidase: 115101248, nt5m, 115107914, 115115788, 115116132, 115123794, 115124120, 115124261, 115125044, 115134790, nt5c2a, 115138430, 115139165, 115140444, 115146500; 5'-nucleotidase: 115107639, 115139608, 115146402.
(2) Guanosine <=> Guanine. Guanosine + Orthophosphate <=> Guanine + alpha-D-Ribose 1-phosphate (R02147, EC 2.4.2.1). Catalysed by purine-nucleoside phosphorylase: pnp6, 115112334, 115114549, 115114758, 115133390, 115134759, 115137942, pnp4b, pnp4a; purine-nucleoside/S-methyl-5'-thioadenosine phosphorylase / adenosine deaminase: lacc1.
(3) Guanine => Xanthine. Guanine + H2O <=> Xanthine + Ammonia (R01676, EC 3.5.4.3). Catalysed by guanine deaminase: 115111375, gda (115139814).
(4) Xanthine => Urate. Reaction R02103 (xdh), as in step 7 of reaction sequence 2. Alternatively: Reaction R02107 (xdh), as in step 7 of reaction sequence 2.

Further reactions:
  ADP => AMP. ADP + H2O <=> AMP + Orthophosphate (R00122, EC 3.6.1.5). Catalysed by apyrase: 115102836, 115140957, entpd8 (115142115), 115142972.
  Adenine <=> AMP. AMP + Diphosphate <=> Adenine + 5-Phospho-alpha-D-ribose 1-diphosphate (R00190, EC 2.4.2.7). Catalysed by adenine phosphoribosyltransferase: 115113572.
  Hypoxanthine => IMP. IMP + Diphosphate <=> Hypoxanthine + 5-Phospho-alpha-D-ribose 1-diphosphate (R01132, EC 2.4.2.8). Catalysed by hypoxanthine phosphoribosyltransferase: 115109491, hprt1 (115129238), hprt1l (115134736).
  GDP => GMP. GDP + H2O <=> GMP + Orthophosphate (R00328, EC 3.6.1.5, 3.6.1.6). Catalysed by apyrase: 115102836, 115140957, entpd8, 115142972; ectonucleoside triphosphate diphosphohydrolase 5/6: 115107985, 115113296, 115138523, 115139205, 115146211; soluble calcium-activated nucleotidase 1: cant1a (115128175); ectonucleoside triphosphate diphosphohydrolase 4: 115111574.
  GMP => IMP. IMP + Ammonia + NADP+ <=> GMP + NADPH + H+ (R01134, EC 1.7.1.7). Catalysed by GMP reductase: gmpr (115128640), 115133758, gmpr2 (115137966).
  Deoxyguanosine => dGMP. ATP + Deoxyguanosine <=> ADP + dGMP (R01967, EC 2.7.1.113). Catalysed by deoxycitidine/deoxyadenosine/deoxyguanosine kinase: 115120342, zgc:110540 (115136165); deoxyguanosine kinase: dguok (115140099).
  dGMP => Deoxyguanosine. dGMP + H2O <=> Deoxyguanosine + Orthophosphate (R01968, EC 3.1.3.5, 3.1.3.89). Catalysed by 5'-nucleotidase: 115101248, nt5m, 115107914, 115115788, 115116132, 115123794, 115124120, 115124261, 115125044, 115134790, nt5c2a, 115138430, 115139165, 115140444, 115146500; 5'-deoxynucleotidase: hddc2 (115140497); 5'-nucleotidase: 115107639, 115139608, 115146402.
  Deoxyguanosine <=> Guanine. Deoxyguanosine + Orthophosphate <=> Guanine + 2-Deoxy-D-ribose 1-phosphate (R01969, EC 2.4.2.1). Catalysed by purine-nucleoside phosphorylase: pnp6, 115112334, 115114549, 115114758, 115133390, 115134759, 115137942, pnp4b, pnp4a.
  Guanine => GMP. GMP + Diphosphate <=> Guanine + 5-Phospho-alpha-D-ribose 1-diphosphate (R01229, EC 2.4.2.8). Catalysed by hypoxanthine phosphoribosyltransferase: 115109491, hprt1, hprt1l.
  dGMP <=> dGDP. ATP + dGMP <=> ADP + dGDP (R02090, EC 2.7.4.8). Catalysed by guanylate kinase: 115102951, guk1a.
  CDP => CMP. CDP + H2O <=> CMP + Orthophosphate (R00514, EC 3.6.1.5). Catalysed by apyrase: 115102836, 115140957, entpd8, 115142972.
  UMP => Uridine. UMP + H2O <=> Uridine + Orthophosphate (R00963, EC 3.1.3.5). Catalysed by 5'-nucleotidase: 115101248, nt5m, 115107914, 115115788, 115116132, 115123794, 115124120, 115124261, 115125044, 115134790, nt5c2a, 115138430, 115139165, 115140444, 115146500; 5'-nucleotidase: 115107639, 115139608, 115146402.
  Uridine => UMP. ATP + Uridine <=> ADP + UMP (R00964, EC 2.7.1.48). Catalysed by uridine kinase: uckl1b (115102013), 115108627, uck2b (115114761), uck1 (115118650), uckl1a (115132350), 115139378, 115145366, 115147106.
  Uridine => UMP. GTP + Uridine <=> GDP + UMP (R00968, EC 2.7.1.48). Catalysed by uridine kinase: uckl1b, 115108627, uck2b, uck1, uckl1a, 115139378, 115145366, 115147106.
  Uridine <=> Uracil. Uridine + Orthophosphate <=> Uracil + alpha-D-Ribose 1-phosphate (R01876, EC 2.4.2.3). Catalysed by uridine phosphorylase: 115108375, 115141376.
  CMP => Cytidine. CMP + H2O <=> Cytidine + Orthophosphate (R00511, EC 3.1.3.5, 3.1.3.91). Catalysed by 5'-nucleotidase: 115101248, nt5m, 115107914, 115115788, 115116132, 115123794, 115124120, 115124261, 115125044, 115134790, nt5c2a, 115138430, 115139165, 115140444, 115146500; 5'-nucleotidase: 115107639, 115139608, 115146402; 7-methylguanosine nucleotidase: 115103676, 115106622, 115110270, 115116111, 115123339, 115141038.
  Cytidine => CMP. ATP + Cytidine <=> ADP + CMP (R00513, EC 2.7.1.48). Catalysed by uridine kinase: uckl1b, 115108627, uck2b, uck1, uckl1a, 115139378, 115145366, 115147106.
  CMP <=> CDP. ATP + CMP <=> ADP + CDP (R00512, EC 2.7.4.14). Catalysed by UMP-CMP kinase: cmpk; UMP-CMP kinase 2, mitochondrial: cmpk2.
  Cytidine => CMP. GTP + Cytidine <=> GDP + CMP (R00517, EC 2.7.1.48). Catalysed by uridine kinase: uckl1b, 115108627, uck2b, uck1, uckl1a, 115139378, 115145366, 115147106.
  Cytidine => Uridine. Cytidine + H2O <=> Uridine + Ammonia (R01878, EC 3.5.4.5). Catalysed by cytidine deaminase: cda (115102460), 115132423, zgc:103586 (115133766), 115135455.
  dCTP => dCMP. dCTP + H2O <=> dCMP + Diphosphate (R01668, EC 3.6.1.12). Catalysed by dCTP diphosphatase: 115145603.
  dCMP => dUMP. dCMP + H2O <=> dUMP + Ammonia (R01663, EC 3.5.4.12). Catalysed by dCMP deaminase: 115137480, 115145624.
  dUMP => dUDP. ATP + dUMP <=> ADP + dUDP (R02098, EC 2.7.4.9). Catalysed by dTMP kinase: dtymk.
  dUMP => Deoxyuridine. dUMP + H2O <=> Deoxyuridine + Orthophosphate (R02102, EC 3.1.3.5, 3.1.3.89). Catalysed by 5'-nucleotidase: 115101248, nt5m, 115107914, 115115788, 115116132, 115123794, 115124120, 115124261, 115125044, 115134790, nt5c2a, 115138430, 115139165, 115140444, 115146500; 5'-deoxynucleotidase: hddc2; 5'-nucleotidase: 115107639, 115139608, 115146402.
  Deoxyuridine => dUMP. ATP + Deoxyuridine <=> ADP + dUMP (R02099, EC 2.7.1.21). Catalysed by thymidine kinase: 115112139, 115113517.
  dCMP => Deoxycytidine. dCMP + H2O <=> Deoxycytidine + Orthophosphate (R01664, EC 3.1.3.5, 3.1.3.89). Catalysed by 5'-nucleotidase: 115101248, nt5m, 115107914, 115115788, 115116132, 115123794, 115124120, 115124261, 115125044, 115134790, nt5c2a, 115138430, 115139165, 115140444, 115146500; 5'-deoxynucleotidase: hddc2; 5'-nucleotidase: 115107639, 115139608, 115146402.
  Deoxycytidine => dCMP. ATP + Deoxycytidine <=> ADP + dCMP (R01666, EC 2.7.1.74). Catalysed by deoxycitidine/deoxyadenosine/deoxyguanosine kinase: 115120342, zgc:110540.
  dCMP <=> dCDP. ATP + dCMP <=> ADP + dCDP (R01665, EC 2.7.4.14). Catalysed by UMP-CMP kinase: cmpk; UMP-CMP kinase 2, mitochondrial: cmpk2.
  Deoxycytidine => Deoxyuridine. Deoxycytidine + H2O <=> Deoxyuridine + Ammonia (R02485, EC 3.5.4.5). Catalysed by cytidine deaminase: cda, 115132423, zgc:103586, 115135455.
  dTMP => Thymidine. dTMP + H2O <=> Thymidine + Orthophosphate (R01569, EC 3.1.3.5, 3.1.3.89). Catalysed by 5'-nucleotidase: 115101248, nt5m, 115107914, 115115788, 115116132, 115123794, 115124120, 115124261, 115125044, 115134790, nt5c2a, 115138430, 115139165, 115140444, 115146500; 5'-deoxynucleotidase: hddc2; 5'-nucleotidase: 115107639, 115139608, 115146402.
  Thymidine => dTMP. ATP + Thymidine <=> ADP + dTMP (R01567, EC 2.7.1.21). Catalysed by thymidine kinase: 115112139, 115113517.
  Thymidine <=> Thymine. Thymidine + Orthophosphate <=> Thymine + 2-Deoxy-D-ribose 1-phosphate (R01570, EC 2.4.2.4). Catalysed by thymidine phosphorylase: tymp (115119267).
  dTDP => dTMP. dTDP + H2O <=> dTMP + Orthophosphate (R02092, EC 3.6.1.5). Catalysed by apyrase: 115102836, 115140957, entpd8, 115142972.
  dTTP => dTDP. dTTP + H2O <=> dTDP + Orthophosphate (R02095, EC 3.6.1.5). Catalysed by apyrase: 115102836, 115140957, entpd8, 115142972.
  dTTP => dTMP. dTTP + H2O <=> dTMP + Diphosphate (R11323, EC 3.6.1.9, 3.6.1.-). Catalysed by ectonucleotide pyrophosphatase/phosphodiesterase family member 1/3: enpp1 (115107589), 115128417, 115139663; putative bifunctional nucleoside triphosphate pyrophosphatase / methyltransferase: asmtl (115107522).
  Adenosine <=> AMP. ATP + Adenosine <=> ADP + AMP (R00185, EC 2.7.1.20). Catalysed by adenosine kinase: 115112962, 115135362.
  Adenosine <=> Adenine. Adenosine + Orthophosphate <=> Adenine + alpha-D-Ribose 1-phosphate (R01561, EC 2.4.2.1). Catalysed by purine-nucleoside phosphorylase: pnp6, 115112334, 115114549, 115114758, 115133390, 115134759, 115137942, pnp4b, pnp4a; purine-nucleoside/S-methyl-5'-thioadenosine phosphorylase / adenosine deaminase: lacc1.
  Xanthine => Xanthosine 5'-phosphate. Xanthosine 5'-phosphate + Diphosphate <=> Xanthine + 5-Phospho-alpha-D-ribose 1-diphosphate (R02142, EC 2.4.2.8). Catalysed by hypoxanthine phosphoribosyltransferase: 115109491, hprt1, hprt1l.
  Xanthosine 5'-phosphate => Xanthosine. Xanthosine 5'-phosphate + H2O <=> Xanthosine + Orthophosphate (R02719, EC 3.1.3.5). Catalysed by 5'-nucleotidase: 115101248, nt5m, 115107914, 115115788, 115116132, 115123794, 115124120, 115124261, 115125044, 115134790, nt5c2a, 115138430, 115139165, 115140444, 115146500; 5'-nucleotidase: 115107639, 115139608, 115146402.
  Xanthosine <=> Xanthine. Xanthosine + Orthophosphate <=> Xanthine + alpha-D-Ribose 1-phosphate (R02297, EC 2.4.2.1). Catalysed by purine-nucleoside phosphorylase: pnp6, 115112334, 115114549, 115114758, 115133390, 115134759, 115137942, pnp4b, pnp4a.
  ATP => ADP. ATP + H2O <=> ADP + Orthophosphate (R00086, EC 3.6.1.5, 3.6.1.-). Catalysed by adenosinetriphosphatase: 115101214, 115123399, 115139865; apyrase: 115102836, 115140957, entpd8, 115142972.
  ATP => AMP. ATP + H2O <=> AMP + Diphosphate (R00087, EC 3.6.1.9). Catalysed by ectonucleotide pyrophosphatase/phosphodiesterase family member 1/3: enpp1, 115128417, 115139663.
  GTP => GDP. GTP + H2O <=> GDP + Orthophosphate (R00335, EC 3.6.1.5). Catalysed by apyrase: 115102836, 115140957, entpd8, 115142972.
  GTP => GMP. GTP + H2O <=> GMP + Diphosphate (R00426, EC 3.6.1.9). Catalysed by ectonucleotide pyrophosphatase/phosphodiesterase family member 1/3: enpp1, 115128417, 115139663.
  UTP => UDP. UTP + H2O <=> UDP + Orthophosphate (R00159, EC 3.6.1.5). Catalysed by apyrase: 115102836, 115140957, entpd8, 115142972.
  UTP => UMP. UTP + H2O <=> UMP + Diphosphate (R00662, EC 3.6.1.9, 3.6.1.-). Catalysed by ectonucleotide pyrophosphatase/phosphodiesterase family member 1/3: enpp1, 115128417, 115139663; putative bifunctional nucleoside triphosphate pyrophosphatase / methyltransferase: asmtl.
  CTP => CMP. CTP + H2O <=> CMP + Diphosphate (R00515, EC 3.6.1.9, 3.6.1.-). Catalysed by ectonucleotide pyrophosphatase/phosphodiesterase family member 1/3: enpp1, 115128417, 115139663; putative bifunctional nucleoside triphosphate pyrophosphatase / methyltransferase: asmtl.
  CTP => CDP. CTP + H2O <=> CDP + Orthophosphate (R00569, EC 3.6.1.5). Catalysed by apyrase: 115102836, 115140957, entpd8, 115142972.
  XTP => Xanthosine 5'-phosphate. XTP + H2O <=> Xanthosine 5'-phosphate + Diphosphate (R02720, EC 3.6.1.66). Catalysed by XTP/dITP diphosphohydrolase: itpa (115145483).
  dIDP <=> dITP. ATP + dIDP <=> ADP + dITP (R03530, EC 2.7.4.6). Catalysed by nucleoside-diphosphate kinase: 115106324, nme4, nme3, 115110214, 115110215, 115118671, nme6, nme2a; adenylate/nucleoside-diphosphate kinase: ak9.
  dITP => 2'-Deoxyinosine 5'-phosphate. dITP + H2O <=> 2'-Deoxyinosine 5'-phosphate + Diphosphate (R03531, EC 3.6.1.66). Catalysed by XTP/dITP diphosphohydrolase: itpa.
  2'-Deoxyinosine 5'-phosphate => Deoxyinosine. 2'-Deoxyinosine 5'-phosphate + H2O <=> Deoxyinosine + Orthophosphate (R12958, EC 3.1.3.5, 3.1.3.89). Catalysed by 5'-nucleotidase: 115101248, nt5m, 115107914, 115115788, 115116132, 115123794, 115124120, 115124261, 115125044, 115134790, nt5c2a, 115138430, 115139165, 115140444, 115146500; 5'-deoxynucleotidase: hddc2; 5'-nucleotidase: 115107639, 115139608, 115146402.
  Deoxyinosine <=> Hypoxanthine. Deoxyinosine + Orthophosphate <=> Hypoxanthine + 2-Deoxy-D-ribose 1-phosphate (R02748, EC 2.4.2.1). Catalysed by purine-nucleoside phosphorylase: pnp6, 115112334, 115114549, 115114758, 115133390, 115134759, 115137942, pnp4b, pnp4a.
  dIDP => 2'-Deoxyinosine 5'-phosphate. dIDP + H2O <=> 2'-Deoxyinosine 5'-phosphate + Orthophosphate (R10235, EC 3.6.1.64). Catalysed by U8 snoRNA-decapping enzyme: zgc:103759 (115130849).
  ITP => IDP. ITP + H2O <=> IDP + Orthophosphate (R00719, EC 3.6.1.5). Catalysed by apyrase: 115102836, 115140957, entpd8, 115142972.
  IDP <=> ITP. ATP + IDP <=> ADP + ITP (R00722, EC 2.7.4.6). Catalysed by nucleoside-diphosphate kinase: 115106324, nme4, nme3, 115110214, 115110215, 115118671, nme6, nme2a; adenylate/nucleoside-diphosphate kinase: ak9.
  IDP => IMP. IDP + H2O <=> IMP + Orthophosphate (R00961, EC 3.6.1.5, 3.6.1.6, 3.6.1.64). Catalysed by apyrase: 115102836, 115140957, entpd8, 115142972; ectonucleoside triphosphate diphosphohydrolase 5/6: 115107985, 115113296, 115138523, 115139205, 115146211; soluble calcium-activated nucleotidase 1: cant1a; ectonucleoside triphosphate diphosphohydrolase 4: 115111574; U8 snoRNA-decapping enzyme: zgc:103759.
  dAMP <=> dADP. ATP + dAMP <=> ADP + dADP (R01547, EC 2.7.4.3). Catalysed by adenylate kinase: 115101186, ak7a, ak4, ak8, 115123085, 115128327, 115131669, 115145342, 115145970; adenylate kinase: ak6; adenylate/nucleoside-diphosphate kinase: ak9.
  dAMP => Deoxyadenosine. dAMP + H2O <=> Deoxyadenosine + Orthophosphate (R02088, EC 3.1.3.5, 3.1.3.89). Catalysed by 5'-nucleotidase: 115101248, nt5m, 115107914, 115115788, 115116132, 115123794, 115124120, 115124261, 115125044, 115134790, nt5c2a, 115138430, 115139165, 115140444, 115146500; 5'-deoxynucleotidase: hddc2; 5'-nucleotidase: 115107639, 115139608, 115146402.
  Deoxyadenosine => dAMP. ATP + Deoxyadenosine <=> ADP + dAMP (R02089, EC 2.7.1.76). Catalysed by deoxycitidine/deoxyadenosine/deoxyguanosine kinase: 115120342, zgc:110540.
  Deoxyadenosine => Deoxyinosine. Deoxyadenosine + H2O <=> Deoxyinosine + Ammonia (R02556, EC 3.5.4.4). Catalysed by adenosine deaminase: 115102506, 115132460; adenosine deaminase CECR1: ada2b, 115134053.
  Deoxyadenosine <=> Adenine. Deoxyadenosine + Orthophosphate <=> Adenine + 2-Deoxy-D-ribose 1-phosphate (R02557, EC 2.4.2.1). Catalysed by purine-nucleoside phosphorylase: pnp6, 115112334, 115114549, 115114758, 115133390, 115134759, 115137942, pnp4b, pnp4a.

Name of this pathway: Nucleotide metabolism - Oncorhynchus nerka (sockeye salmon)
KEGG pathway one01232
Class: Pathway map

Modules complete in this genome:
  Adenine ribonucleotide biosynthesis, IMP => ADP,ATP (M00049)
  Guanine ribonucleotide biosynthesis, IMP => GDP,GTP (M00050)
  Pyrimidine ribonucleotide biosynthesis, UMP => UDP/UTP,CDP/CTP (M00052)
  Deoxyribonucleotide biosynthesis, ADP/GDP/CDP/UDP => dATP/dGTP/dCTP/dUTP (M00053)
  Pyrimidine deoxyribonucleotide biosynthesis, UDP => dTTP (M00938)
  Guanine ribonucleotide degradation, GMP => Urate (M00959)
  Adenine ribonucleotide degradation, AMP => Urate (M00958)
